One subsystem of Path2Models BMID000000140982, a genome-scale metabolic model of Mycoplasma mycoides subsp. mycoides SC (strain PG1): 13 reactions and 10 genes.
The model assigns no subsystems; reactions are grouped by the KEGG pathway of their KEGG reaction, so a group may be only a fragment of its pathway. Arrows are two-way because the pipeline did not curate directions.

1. D-fructose-1,6-bisphosphate D-glyceraldehyde-3-phosphate-lyase (glycerone-phosphate-forming), EC 4.1.2.13
   D-fructofuranose 1,6-bisphosphate(4-) <=> D-glyceraldehyde 3-phosphate + glycerone phosphate  (intracellular)
   Genes: MSC_0139

2. D-glyceraldehyde 3-phosphate:NADP+ oxidoreductase, EC 1.2.1.9
   H2O + NADP(+) + D-glyceraldehyde 3-phosphate <=> 2 H(+) + 3-phospho-D-glycerate + NADPH  (intracellular)
   Genes: MSC_0509

3. 2-deoxy-D-ribose-5-phosphate acetaldehyde-lyase (D-glyceraldehyde-3-phosphate-forming), EC 4.1.2.4
   D-glyceraldehyde 3-phosphate + acetaldehyde <=> 2-deoxy-D-ribofuranose 5-phosphate(2-)  (intracellular)
   Genes: MSC_0828

4. Sedoheptulose-7-phosphate:D-glyceraldehyde-3-phosphate glycolaldehyde transferase, EC 2.2.1.1
   sedoheptulose 7-phosphate(2-) + D-glyceraldehyde 3-phosphate <=> D-xylulose 5-phosphate(2-) + D-ribose 5-phosphate  (intracellular)
   Genes: MSC_0372

5. ATP:D-ribose-5-phosphate diphosphotransferase, EC 2.7.6.1
   H(+) + AMP + 5-phosphoribosyl diphosphate <=> ATP + D-ribose 5-phosphate  (intracellular)
   Genes: MSC_0952

6. D-ribose-5-phosphate aldose-ketose-isomerase, EC 5.3.1.20, 5.3.1.6
   D-ribulose 5-phosphate(2-) <=> D-ribose 5-phosphate  (intracellular)
   Genes: MSC_0895

7. D-Ribulose-5-phosphate 3-epimerase, EC 5.1.3.1
   D-xylulose 5-phosphate(2-) <=> D-ribulose 5-phosphate(2-)  (intracellular)
   Genes: MSC_0305 or MSC_0396

8. D-Fructose 6-phosphate:D-glyceraldehyde-3-phosphate glycolaldehyde transferase, EC 2.2.1.1
   D-xylulose 5-phosphate(2-) + D-erythrose 4-phosphate(2-) <=> D-glyceraldehyde 3-phosphate + beta-D-fructofuranose 6-phosphate(2-)  (intracellular)
   Genes: MSC_0372

9. ATP:D-fructose-6-phosphate 1-phosphotransferase, EC 2.7.1.11
   H(+) + D-fructofuranose 1,6-bisphosphate(4-) + ADP <=> ATP + beta-D-fructofuranose 6-phosphate(2-)  (intracellular)
   Genes: MSC_0260

10. alpha-D-Glucose 6-phosphate ketol-isomerase, EC 5.3.1.9
   beta-D-fructofuranose 6-phosphate(2-) <=> alpha-D-glucose 6-phosphate(2-)  (intracellular)
   Genes: MSC_0505

11. alpha-D-Glucose 6-phosphate ketol-isomerase, EC 5.1.3.15, 5.3.1.9
   alpha-D-glucose 6-phosphate(2-) <=> beta-D-glucose 6-phosphate(2-)  (intracellular)
   Genes: MSC_0505

12. D-Fructose-1,6-bisphosphate 1-phosphohydrolase, EC 3.1.3.11
   H2O + D-fructofuranose 1,6-bisphosphate(4-) <=> beta-D-fructofuranose 6-phosphate(2-) + phosphate  (intracellular)
   Genes: MSC_0260

13. ADP:D-fructose-6-phosphate 1-phosphotransferase, EC 2.7.1.146
   H(+) + AMP + D-fructofuranose 1,6-bisphosphate(4-) <=> ADP + beta-D-fructofuranose 6-phosphate(2-)  (intracellular)
   Genes: MSC_0260

Genes: MSC_0139, MSC_0260, MSC_0505, MSC_0509, MSC_0828, MSC_0952, MSC_0372, MSC_0895, MSC_0305, MSC_0396

Subsystem: Pentose phosphate pathway